A KEGG organism pathway
Organism: Endozoicomonas montiporae (Prokaryotes > Bacteria > other Gammaproteobacteria > Endozoicomonas)
The steps and any description are KEGG's general ones. This genome's genes are matched to them by orthology.

Reaction sequence 1
Step 1: Pyruvate => (S)-2-Acetolactate. (S)-2-Acetolactate + CO2 <=> 2 Pyruvate (R00226, EC 2.2.1.6). Catalysed by acetolactate synthase I/II/III large subunit: ilvI (EZMO1_0562), ilvB1 (EZMO1_1109), ilvB2 (EZMO1_2347); acetolactate synthase I/III small subunit: ilvH (EZMO1_0563); acetolactate synthase II small subunit: ilvM (EZMO1_1108).
Step 2: (S)-2-Acetolactate <=> 3-Hydroxy-3-methyl-2-oxobutanoic acid (R05071, EC 1.1.1.86). Catalysed by ketol-acid reductoisomerase: ilvC (EZMO1_0565).
Step 3: 3-Hydroxy-3-methyl-2-oxobutanoic acid => (R)-2,3-Dihydroxy-3-methylbutanoate. (R)-2,3-Dihydroxy-3-methylbutanoate + NADP+ <=> 3-Hydroxy-3-methyl-2-oxobutanoic acid + NADPH + H+ (R04440, EC 1.1.1.86). Catalysed by ketol-acid reductoisomerase: ilvC.
  Alternative to steps 2-3: (S)-2-Acetolactate => (R)-2,3-Dihydroxy-3-methylbutanoate. (R)-2,3-Dihydroxy-3-methylbutanoate + NADP+ <=> (S)-2-Acetolactate + NADPH + H+ (R04439, EC 1.1.1.86). Catalysed by ketol-acid reductoisomerase: ilvC.
Step 4: (R)-2,3-Dihydroxy-3-methylbutanoate => 3-Methyl-2-oxobutanoic acid. (R)-2,3-Dihydroxy-3-methylbutanoate <=> 3-Methyl-2-oxobutanoic acid + H2O (R04441, EC 4.2.1.9). Catalysed by dihydroxy-acid dehydratase: ilvD (EZMO1_0940).
Step 5: 3-Methyl-2-oxobutanoic acid <=> L-Valine. L-Valine + 2-Oxoglutarate <=> 3-Methyl-2-oxobutanoic acid + L-Glutamate (R01214, EC 2.6.1.42). Catalysed by branched-chain amino acid aminotransferase: ilvE (EZMO1_0470).
Step 6: New starting compound: 2-Oxobutanoate => (S)-2-Aceto-2-hydroxybutanoate. Pyruvate + 2-Oxobutanoate <=> (S)-2-Aceto-2-hydroxybutanoate + CO2 (R08648, EC 2.2.1.6). Catalysed by acetolactate synthase I/II/III large subunit: ilvI, ilvB1, ilvB2; acetolactate synthase I/III small subunit: ilvH; acetolactate synthase II small subunit: ilvM.
Step 7: (S)-2-Aceto-2-hydroxybutanoate <=> (R)-3-Hydroxy-3-methyl-2-oxopentanoate (R05069, EC 1.1.1.86). Catalysed by ketol-acid reductoisomerase: ilvC.
Step 8: (R)-3-Hydroxy-3-methyl-2-oxopentanoate => (R)-2,3-Dihydroxy-3-methylpentanoate. (R)-2,3-Dihydroxy-3-methylpentanoate + NADP+ <=> (R)-3-Hydroxy-3-methyl-2-oxopentanoate + NADPH + H+ (R05068, EC 1.1.1.86). Catalysed by ketol-acid reductoisomerase: ilvC.
Step 9: (R)-2,3-Dihydroxy-3-methylpentanoate => (S)-3-Methyl-2-oxopentanoic acid. (R)-2,3-Dihydroxy-3-methylpentanoate <=> (S)-3-Methyl-2-oxopentanoic acid + H2O (R05070, EC 4.2.1.9). Catalysed by dihydroxy-acid dehydratase: ilvD.
Step 10: (S)-3-Methyl-2-oxopentanoic acid <=> L-Isoleucine. L-Isoleucine + 2-Oxoglutarate <=> (S)-3-Methyl-2-oxopentanoic acid + L-Glutamate (R02199, EC 2.6.1.42). Catalysed by branched-chain amino acid aminotransferase: ilvE.

Reaction sequence 2
Step 1: Oxaloacetate + Acetyl-CoA => Citrate. Citrate + CoA <=> Acetyl-CoA + H2O + Oxaloacetate (R00351, EC 2.3.3.1, 2.3.3.5). Catalysed by citrate synthase: cisY (EZMO1_1648); 2-methylcitrate synthase: prpC (EZMO1_2384).
Step 2: Citrate => Isocitrate. Citrate <=> cis-Aconitate + H2O (R01325, EC 4.2.1.3). Catalysed by aconitate hydratase 2 / 2-methylisocitrate dehydratase: acnB (EZMO1_2763). Then: Isocitrate <=> cis-Aconitate + H2O (R01900, EC 4.2.1.3). Catalysed by aconitate hydratase 2 / 2-methylisocitrate dehydratase: acnB. Alternatively: Citrate <=> Isocitrate (R01324, EC 4.2.1.3). Catalysed by aconitate hydratase 2 / 2-methylisocitrate dehydratase: acnB.
Step 3: Isocitrate => 2-Oxoglutarate. Isocitrate + NADP+ <=> Oxalosuccinate + NADPH + H+ (R01899, EC 1.1.1.42). Catalysed by isocitrate dehydrogenase: idh1 (EZMO1_2397), idh2 (EZMO1_3417). Then: Oxalosuccinate <=> 2-Oxoglutarate + CO2 (R00268, EC 1.1.1.42). Catalysed by isocitrate dehydrogenase: idh1, idh2. Alternatively: Isocitrate + NADP+ <=> 2-Oxoglutarate + CO2 + NADPH + H+ (R00267, EC 1.1.1.42). Catalysed by isocitrate dehydrogenase: idh1, idh2.

Reaction sequence 3
Step 1: L-Glutamate => N-Acetyl-L-glutamate. Acetyl-CoA + L-Glutamate <=> CoA + N-Acetyl-L-glutamate (R00259, EC 2.3.1.1). Catalysed by glutamate N-acetyltransferase / amino-acid N-acetyltransferase: argJ (EZMO1_3157); amino-acid N-acetyltransferase: argAB (EZMO1_4538).
Step 2: N-Acetyl-L-glutamate => N-Acetyl-L-glutamate 5-phosphate. ATP + N-Acetyl-L-glutamate <=> ADP + N-Acetyl-L-glutamate 5-phosphate (R02649, EC 2.7.2.8). Catalysed by acetylglutamate kinase: argB (EZMO1_0149).
Step 3: N-Acetyl-L-glutamate 5-phosphate => N-Acetyl-L-glutamate 5-semialdehyde. N-Acetyl-L-glutamate 5-semialdehyde + Orthophosphate + NADP+ <=> N-Acetyl-L-glutamate 5-phosphate + NADPH + H+ (R03443, EC 1.2.1.38). Catalysed by N-acetyl-gamma-glutamyl-phosphate reductase: argC (EZMO1_1064).
Step 4: N-Acetyl-L-glutamate 5-semialdehyde => N-Acetylornithine. N-Acetylornithine + 2-Oxoglutarate <=> N-Acetyl-L-glutamate 5-semialdehyde + L-Glutamate (R02283, EC 2.6.1.11). Catalysed by acetylornithine/N-succinyldiaminopimelate aminotransferase: argD (EZMO1_1016).
Step 5: N-Acetylornithine => L-Ornithine. N-Acetylornithine + H2O <=> Acetate + L-Ornithine (R00669, EC 3.5.1.16). Catalysed by acetylornithine deacetylase: argE (EZMO1_4537). Alternatively: N-Acetylornithine + L-Glutamate <=> L-Ornithine + N-Acetyl-L-glutamate (R02282, EC 2.3.1.35). Catalysed by glutamate N-acetyltransferase / amino-acid N-acetyltransferase: argJ.

Reaction sequence 4
Step 1: 3-Methyl-2-oxobutanoic acid + Acetyl-CoA => alpha-Isopropylmalate. alpha-Isopropylmalate + CoA <=> Acetyl-CoA + 3-Methyl-2-oxobutanoic acid + H2O (R01213, EC 2.3.3.13). Catalysed by 2-isopropylmalate synthase: leu1 (EZMO1_3853).
Step 2: alpha-Isopropylmalate => (2R,3S)-3-Isopropylmalate. alpha-Isopropylmalate <=> 2-Isopropylmaleate + H2O (R03968, EC 4.2.1.33). Catalysed by 3-isopropylmalate/(R)-2-methylmalate dehydratase large subunit: leuC (EZMO1_2816); 3-isopropylmalate/(R)-2-methylmalate dehydratase small subunit: leuD (EZMO1_2815). Then: (2R,3S)-3-Isopropylmalate <=> 2-Isopropylmaleate + H2O (R04001, EC 4.2.1.33). Catalysed by 3-isopropylmalate/(R)-2-methylmalate dehydratase large subunit: leuC; 3-isopropylmalate/(R)-2-methylmalate dehydratase small subunit: leuD.
Step 3: (2R,3S)-3-Isopropylmalate => 4-Methyl-2-oxopentanoate. (2R,3S)-3-Isopropylmalate + NAD+ <=> (2S)-2-Isopropyl-3-oxosuccinate + NADH + H+ (R04426, EC 1.1.1.85). Catalysed by 3-isopropylmalate dehydrogenase: leuB (EZMO1_2814). Then: 4-Methyl-2-oxopentanoate + CO2 <=> (2S)-2-Isopropyl-3-oxosuccinate (R01652). Non-enzymatic.

Reaction sequence 5
Step 1: Pyruvate + Thiamin diphosphate => 2-(alpha-Hydroxyethyl)thiamine diphosphate. Pyruvate + Thiamin diphosphate <=> 2-(alpha-Hydroxyethyl)thiamine diphosphate + CO2 (R00014, EC 1.2.4.1, 2.2.1.6). Catalysed by pyruvate dehydrogenase E1 component: aceE (EZMO1_0472); acetolactate synthase I/II/III large subunit: ilvI, ilvB1, ilvB2; acetolactate synthase I/III small subunit: ilvH; acetolactate synthase II small subunit: ilvM.
Step 2: 2-(alpha-Hydroxyethyl)thiamine diphosphate + Enzyme N6-(lipoyl)lysine <=> [Dihydrolipoyllysine-residue acetyltransferase] S-acetyldihydrolipoyllysine + Thiamin diphosphate (R03270, EC 1.2.4.1). Catalysed by pyruvate dehydrogenase E1 component: aceE.
Step 3: [Dihydrolipoyllysine-residue acetyltransferase] S-acetyldihydrolipoyllysine => Acetyl-CoA + Enzyme N6-(dihydrolipoyl)lysine. Acetyl-CoA + Enzyme N6-(dihydrolipoyl)lysine <=> CoA + [Dihydrolipoyllysine-residue acetyltransferase] S-acetyldihydrolipoyllysine (R02569, EC 2.3.1.12). Catalysed by pyruvate dehydrogenase E2 component (dihydrolipoyllysine-residue acetyltransferase): aceF (EZMO1_0473).
  Alternative to steps 1-3: Pyruvate => Acetyl-CoA. Pyruvate + CoA + NAD+ <=> Acetyl-CoA + CO2 + NADH + H+ (R00209, EC 1.2.1.104). Catalysed by pyruvate dehydrogenase E1 component: aceE; dihydrolipoyl dehydrogenase: dld (EZMO1_1655); pyruvate dehydrogenase E2 component (dihydrolipoyllysine-residue acetyltransferase): aceF. Alternatively: 2 Reduced ferredoxin + Acetyl-CoA + CO2 + 2 H+ <=> 2 Oxidized ferredoxin + Pyruvate + CoA (R01196, EC 1.2.7.1). Catalysed by pyruvate ferredoxin oxidoreductase alpha subunit: porA (EZMO1_3429); pyruvate ferredoxin oxidoreductase beta subunit: porB (EZMO1_3430); pyruvate ferredoxin oxidoreductase gamma subunit: porC (EZMO1_3428); pyruvate-ferredoxin/flavodoxin oxidoreductase: nifJ (EZMO1_0669). Alternatively: Pyruvate + CoA + Oxidized flavodoxin <=> Acetyl-CoA + CO2 + Reduced flavodoxin (R10866, EC 1.2.8.1). Catalysed by pyruvate-ferredoxin/flavodoxin oxidoreductase: nifJ.
Step 4: Enzyme N6-(dihydrolipoyl)lysine => Enzyme N6-(lipoyl)lysine. Enzyme N6-(dihydrolipoyl)lysine + NAD+ <=> Enzyme N6-(lipoyl)lysine + NADH + H+ (R07618, EC 1.8.1.4). Catalysed by dihydrolipoyl dehydrogenase: dld.

Reaction sequence 6 (genes listed for only part of it)
Step 1: Pyruvate => (R)-2-Methylmalate. Reaction R07399. No gene is listed for this step.
Step 2: (R)-2-Methylmalate => 2-Methylmaleate. (R)-2-Methylmalate <=> 2-Methylmaleate + H2O (R03896, EC 4.2.1.35). Catalysed by 3-isopropylmalate/(R)-2-methylmalate dehydratase large subunit: leuC; 3-isopropylmalate/(R)-2-methylmalate dehydratase small subunit: leuD.
Step 3: 2-Methylmaleate => D-erythro-3-Methylmalate. 2-Methylmaleate + H2O <=> D-erythro-3-Methylmalate (R03898, EC 4.2.1.35). Catalysed by 3-isopropylmalate/(R)-2-methylmalate dehydratase large subunit: leuC; 3-isopropylmalate/(R)-2-methylmalate dehydratase small subunit: leuD.
Step 4: D-erythro-3-Methylmalate => 2-Oxobutanoate. 2-Oxobutanoate + CO2 + NADH + H+ <=> D-erythro-3-Methylmalate + NAD+ (R00994, EC 1.1.1.85). Catalysed by 3-isopropylmalate dehydrogenase: leuB.

Further reactions
  L-Aspartate => 4-Phospho-L-aspartate. ATP + L-Aspartate <=> ADP + 4-Phospho-L-aspartate (R00480, EC 2.7.2.4). Catalysed by aspartate kinase: lysC (EZMO1_1974).
  4-Phospho-L-aspartate => L-Aspartate 4-semialdehyde. L-Aspartate 4-semialdehyde + Orthophosphate + NADP+ <=> 4-Phospho-L-aspartate + NADPH + H+ (R02291, EC 1.2.1.11). Catalysed by aspartate-semialdehyde dehydrogenase: asd1 (EZMO1_2805), asd2 (EZMO1_2813).
  2-Oxoglutarate <=> L-Glutamate. L-Alanine + 2-Oxoglutarate <=> Pyruvate + L-Glutamate (R00258, EC 2.6.1.2). Catalysed by alanine-synthesizing transaminase: alaA (EZMO1_3590).
  Links 2-Oxoglutarate + L-Phenylalanine and L-Glutamate + Phenylpyruvate. L-Phenylalanine + 2-Oxoglutarate <=> Phenylpyruvate + L-Glutamate (R00694, EC 2.6.1.1). Catalysed by aspartate aminotransferase: aspB1 (EZMO1_2222), aspB2 (EZMO1_4046).
  Links 2-Oxoglutarate + L-Tyrosine and L-Glutamate + 3-(4-Hydroxyphenyl)pyruvate. L-Tyrosine + 2-Oxoglutarate <=> 3-(4-Hydroxyphenyl)pyruvate + L-Glutamate (R00734, EC 2.6.1.1). Catalysed by aspartate aminotransferase: aspB1, aspB2.
  2-Oxoglutarate => Succinyl-CoA. 2-Oxoglutarate + CoA + NAD+ <=> Succinyl-CoA + CO2 + NADH + H+ (R08549, EC 1.2.1.105). Catalysed by 2-oxoglutarate dehydrogenase E1 component: ogd (EZMO1_1653); dihydrolipoyl dehydrogenase: dld; 2-oxoglutarate dehydrogenase E2 component (dihydrolipoamide succinyltransferase): dlsT (EZMO1_1654).
  2-Oxoadipate => Glutaryl-CoA. 2-Oxoadipate + CoA + NAD+ <=> Glutaryl-CoA + CO2 + NADH + H+ (R01933, EC 1.2.1.-). Catalysed by dihydrolipoyl dehydrogenase: dld; 2-oxoglutarate dehydrogenase E2 component (dihydrolipoamide succinyltransferase): dlsT.
  (S)-2-Acetolactate => (R)-Acetoin. (S)-2-Acetolactate <=> (R)-Acetoin + CO2 (R02948, EC 4.1.1.5). Catalysed by acetolactate decarboxylase: aad (EZMO1_4055).
  3-Methyl-2-oxobutanoic acid => 2-Methylpropanoyl-CoA. 3-Methyl-2-oxobutanoic acid + CoA + NAD+ <=> 2-Methylpropanoyl-CoA + CO2 + NADH + H+ (R01210, EC 1.2.1.25). Catalysed by 2-oxoisovalerate dehydrogenase E1 component subunit alpha: odpA (EZMO1_4809); 2-oxoisovalerate dehydrogenase E1 component subunit beta: odpB (EZMO1_4808); dihydrolipoyl dehydrogenase: dld; 2-oxoisovalerate dehydrogenase E2 component (dihydrolipoyl transacylase): odp2 (EZMO1_4807).
  2-Oxobutanoate => Propanoyl-CoA. 2 Oxidized ferredoxin + 2-Oxobutanoate + CoA <=> 2 Reduced ferredoxin + Propanoyl-CoA + CO2 + 2 H+ (R01199, EC 1.2.7.1). Catalysed by pyruvate ferredoxin oxidoreductase alpha subunit: porA; pyruvate ferredoxin oxidoreductase beta subunit: porB; pyruvate ferredoxin oxidoreductase gamma subunit: porC.
  2-Oxobutanoate <=> (S)-2-Aminobutanoate. (S)-2-Aminobutanoate + 2-Oxoglutarate <=> 2-Oxobutanoate + L-Glutamate (R10991, EC 2.6.1.42). Catalysed by branched-chain amino acid aminotransferase: ilvE.
  (S)-3-Methyl-2-oxopentanoic acid => (S)-2-Methylbutanoyl-CoA. (S)-3-Methyl-2-oxopentanoic acid + CoA + NAD+ <=> (S)-2-Methylbutanoyl-CoA + CO2 + NADH + H+ (R03171, EC 1.2.1.25). Catalysed by 2-oxoisovalerate dehydrogenase E1 component subunit alpha: odpA; 2-oxoisovalerate dehydrogenase E1 component subunit beta: odpB; dihydrolipoyl dehydrogenase: dld; 2-oxoisovalerate dehydrogenase E2 component (dihydrolipoyl transacylase): odp2.
  Oxaloacetate <=> L-Aspartate. L-Aspartate + 2-Oxoglutarate <=> Oxaloacetate + L-Glutamate (R00355, EC 2.6.1.1). Catalysed by aspartate aminotransferase: aspB1, aspB2.
  alpha-Isopropylmalate => (2R,3S)-3-Isopropylmalate. (2R,3S)-3-Isopropylmalate <=> alpha-Isopropylmalate (R10170, EC 4.2.1.33). Catalysed by 3-isopropylmalate/(R)-2-methylmalate dehydratase large subunit: leuC; 3-isopropylmalate/(R)-2-methylmalate dehydratase small subunit: leuD.
  (2R,3S)-3-Isopropylmalate => 4-Methyl-2-oxopentanoate. (2R,3S)-3-Isopropylmalate + NAD+ <=> 4-Methyl-2-oxopentanoate + CO2 + NADH + H+ (R10052, EC 1.1.1.85). Catalysed by 3-isopropylmalate dehydrogenase: leuB.
  4-Methyl-2-oxopentanoate <=> L-Leucine. L-Leucine + 2-Oxoglutarate <=> 4-Methyl-2-oxopentanoate + L-Glutamate (R01090, EC 2.6.1.42). Catalysed by branched-chain amino acid aminotransferase: ilvE.
  4-Methyl-2-oxopentanoate => 3-Methylbutanoyl-CoA. 4-Methyl-2-oxopentanoate + CoA + NAD+ <=> 3-Methylbutanoyl-CoA + CO2 + NADH + H+ (R01651, EC 1.2.1.25). Catalysed by 2-oxoisovalerate dehydrogenase E1 component subunit alpha: odpA; 2-oxoisovalerate dehydrogenase E1 component subunit beta: odpB; dihydrolipoyl dehydrogenase: dld; 2-oxoisovalerate dehydrogenase E2 component (dihydrolipoyl transacylase): odp2.
  L-Alanine <=> Pyruvate. L-Alanine + Glyoxylate <=> Pyruvate + Glycine (R00369, EC 2.6.1.44). Catalysed by alanine-glyoxylate transaminase / serine-glyoxylate transaminase / serine-pyruvate transaminase: spyA (EZMO1_3033).
  2-(2'-Methylthio)ethylmalic acid <=> 3-(2'-Methylthio)ethylmalic acid (R08620, EC 4.2.1.170). Catalysed by 3-isopropylmalate/(R)-2-methylmalate dehydratase large subunit: leuC.
  Links 2-Oxo-5-methylthiopentanoic acid and Homomethionine. 2-Oxo-5-methylthiopentanoic acid + L-Amino acid <=> Homomethionine + 2-Oxo acid (R08622, EC 2.6.1.-). Catalysed by branched-chain amino acid aminotransferase: ilvE.
  2-(3'-Methylthio)propylmalic acid <=> 3-(3'-Methylthio)propylmalic acid (R08624, EC 4.2.1.170). Catalysed by 3-isopropylmalate/(R)-2-methylmalate dehydratase large subunit: leuC.
  Links 2-Oxo-6-methylthiohexanoic acid and Dihomomethionine. 2-Oxo-6-methylthiohexanoic acid + L-Amino acid <=> Dihomomethionine + 2-Oxo acid (R08626, EC 2.6.1.-). Catalysed by branched-chain amino acid aminotransferase: ilvE.
  2-(4'-Methylthio)butylmalic acid <=> 3-(4'-Methylthio)butylmalic acid (R08628, EC 4.2.1.170). Catalysed by 3-isopropylmalate/(R)-2-methylmalate dehydratase large subunit: leuC.
  2-(5'-Methylthio)pentylmalic acid <=> 3-(5'-Methylthio)pentylmalic acid (R08634, EC 4.2.1.170). Catalysed by 3-isopropylmalate/(R)-2-methylmalate dehydratase large subunit: leuC.
  2-(6'-Methylthio)hexylmalic acid <=> 3-(6'-Methylthio)hexylmalic acid (R08641, EC 4.2.1.170). Catalysed by 3-isopropylmalate/(R)-2-methylmalate dehydratase large subunit: leuC.
  2-(7'-Methylthio)heptylmalic acid <=> 3-(7'-Methylthio)heptylmalic acid (R08645, EC 4.2.1.170). Catalysed by 3-isopropylmalate/(R)-2-methylmalate dehydratase large subunit: leuC.

Name of this pathway: 2-Oxocarboxylic acid metabolism - Endozoicomonas montiporae
KEGG pathway emp01210
Class: Pathway map

2-Oxocarboxylic acids, also called 2-oxo acids and alpha-keto acids, are the most elementary set of metabolites that includes pyruvate (2-oxopropanoate), 2-oxobutanoate, oxaloacetate (2-oxosuccinate) and 2-oxoglutarate. This diagram illustrates the architecture of chain extension and modification reaction modules for 2-oxocarboxylic acids. The chain extension module RM001 is a tricarboxylic pathway where acetyl-CoA derived carbon is used to extend the chain length by one. The chain modification modules RM002 (including RM032) and RM033, together with a reductive amination step (RC00006 or RC00036), generate basic and branched-chain amino acids, respectively. The modification module RM030 is used in the biosynthesis of glucosinolates, a class of plant secondary metabolites, for conversion to oxime followed by addition of thio-glucose moiety. Furthermore, the chain extension from 2-oxoadipate to 2-oxosuberate is followed by coenzyme B biosynthesis in methonogenic archaea.

Modules complete in this genome
  Valine/isoleucine biosynthesis, pyruvate => valine / 2-oxobutanoate => isoleucine (M00019)
  Ornithine biosynthesis, glutamate => ornithine (M00028)
  Citrate cycle, first carbon oxidation, oxaloacetate => 2-oxoglutarate (M00010)
  Citrate cycle, second carbon oxidation, 2-oxoglutarate => oxaloacetate (M00011)
  Leucine biosynthesis, 2-oxoisovalerate => 2-oxoisocaproate (M00432)
  Pyruvate oxidation, pyruvate => acetyl-CoA (M00307)
